Valine, leucine and isoleucine biosynthesis - Methanosarcina sp. MTP4
KEGG pathway metm00290
Organism: Methanosarcina sp. MTP4 (Prokaryotes > Archaea > Methanobacteriota > Methanosarcina)
Genes are placed on KEGG's reference pathway by orthology. The organism may not use every step.
Class: Metabolism > Amino acid metabolism

Valine/isoleucine biosynthesis, pyruvate => valine / 2-oxobutanoate => isoleucine (module M00019, complete in this genome)
1) Pyruvate => (S)-2-Acetolactate. (S)-2-Acetolactate + CO2 <=> 2 Pyruvate (R00226, EC 2.2.1.6). Catalysed by acetolactate synthase I/II/III large subunit: MSMTP_0707, MSMTP_1567, MSMTP_2148; acetolactate synthase I/III small subunit: MSMTP_0708.
2) (S)-2-Acetolactate <=> 3-Hydroxy-3-methyl-2-oxobutanoic acid (R05071, EC 1.1.1.86). Catalysed by ketol-acid reductoisomerase: MSMTP_0709.
3) 3-Hydroxy-3-methyl-2-oxobutanoic acid <=> (R)-2,3-Dihydroxy-3-methylbutanoate. (R)-2,3-Dihydroxy-3-methylbutanoate + NADP+ <=> 3-Hydroxy-3-methyl-2-oxobutanoic acid + NADPH + H+ (R04440, EC 1.1.1.86). Catalysed by ketol-acid reductoisomerase: MSMTP_0709.
- Alternative to steps 2-3: (S)-2-Acetolactate => (R)-2,3-Dihydroxy-3-methylbutanoate. (R)-2,3-Dihydroxy-3-methylbutanoate + NADP+ <=> (S)-2-Acetolactate + NADPH + H+ (R04439, EC 1.1.1.86). Catalysed by ketol-acid reductoisomerase: MSMTP_0709.
4) (R)-2,3-Dihydroxy-3-methylbutanoate => 3-Methyl-2-oxobutanoic acid. (R)-2,3-Dihydroxy-3-methylbutanoate <=> 3-Methyl-2-oxobutanoic acid + H2O (R04441, EC 4.2.1.9). Catalysed by dihydroxy-acid dehydratase: MSMTP_1075.
5) 3-Methyl-2-oxobutanoic acid => L-Valine. L-Valine + 2-Oxoglutarate <=> 3-Methyl-2-oxobutanoic acid + L-Glutamate (R01214, EC 2.6.1.42). Catalysed by branched-chain amino acid aminotransferase: MSMTP_0288.
6) New starting compound: 2-Oxobutanoate => (S)-2-Aceto-2-hydroxybutanoate. Pyruvate + 2-Oxobutanoate <=> (S)-2-Aceto-2-hydroxybutanoate + CO2 (R08648, EC 2.2.1.6). Catalysed by acetolactate synthase I/II/III large subunit: MSMTP_0707, MSMTP_1567, MSMTP_2148; acetolactate synthase I/III small subunit: MSMTP_0708.
7) (S)-2-Aceto-2-hydroxybutanoate <=> (R)-3-Hydroxy-3-methyl-2-oxopentanoate (R05069, EC 1.1.1.86). Catalysed by ketol-acid reductoisomerase: MSMTP_0709.
8) (R)-3-Hydroxy-3-methyl-2-oxopentanoate <=> (R)-2,3-Dihydroxy-3-methylpentanoate. (R)-2,3-Dihydroxy-3-methylpentanoate + NADP+ <=> (R)-3-Hydroxy-3-methyl-2-oxopentanoate + NADPH + H+ (R05068, EC 1.1.1.86). Catalysed by ketol-acid reductoisomerase: MSMTP_0709.
9) (R)-2,3-Dihydroxy-3-methylpentanoate => (S)-3-Methyl-2-oxopentanoic acid. (R)-2,3-Dihydroxy-3-methylpentanoate <=> (S)-3-Methyl-2-oxopentanoic acid + H2O (R05070, EC 4.2.1.9). Catalysed by dihydroxy-acid dehydratase: MSMTP_1075.
10) (S)-3-Methyl-2-oxopentanoic acid => L-Isoleucine. L-Isoleucine + 2-Oxoglutarate <=> (S)-3-Methyl-2-oxopentanoic acid + L-Glutamate (R02199, EC 2.6.1.42). Catalysed by branched-chain amino acid aminotransferase: MSMTP_0288.

Isoleucine biosynthesis, pyruvate => 2-oxobutanoate (module M00535, complete in this genome)
1) Pyruvate => (R)-2-Methylmalate. Acetyl-CoA + Pyruvate + H2O <=> (R)-2-Methylmalate + CoA (R07399, EC 2.3.3.21). Catalysed by (R)-citramalate synthase: MSMTP_0706.
2) (R)-2-Methylmalate => 2-Methylmaleate. (R)-2-Methylmalate <=> 2-Methylmaleate + H2O (R03896, EC 4.2.1.35). Catalysed by 3-isopropylmalate/(R)-2-methylmalate dehydratase large subunit: MSMTP_1118, MSMTP_2185; 3-isopropylmalate/(R)-2-methylmalate dehydratase small subunit: MSMTP_1117, MSMTP_3084.
3) 2-Methylmaleate => D-erythro-3-Methylmalate. 2-Methylmaleate + H2O <=> D-erythro-3-Methylmalate (R03898, EC 4.2.1.35). Catalysed by 3-isopropylmalate/(R)-2-methylmalate dehydratase large subunit: MSMTP_1118, MSMTP_2185; 3-isopropylmalate/(R)-2-methylmalate dehydratase small subunit: MSMTP_1117, MSMTP_3084.
4) D-erythro-3-Methylmalate => 2-Oxobutanoate. 2-Oxobutanoate + CO2 + NADH + H+ <=> D-erythro-3-Methylmalate + NAD+ (R00994, EC 1.1.1.85). Catalysed by 3-isopropylmalate dehydrogenase: MSMTP_3085.

Leucine biosynthesis, 2-oxoisovalerate => 2-oxoisocaproate (module M00432, complete in this genome)
1) 3-Methyl-2-oxobutanoic acid + Acetyl-CoA => alpha-Isopropylmalate. alpha-Isopropylmalate + CoA <=> Acetyl-CoA + 3-Methyl-2-oxobutanoic acid + H2O (R01213, EC 2.3.3.13). Catalysed by 2-isopropylmalate synthase: MSMTP_0037.
2) alpha-Isopropylmalate <=> (2R,3S)-3-Isopropylmalate. alpha-Isopropylmalate <=> 2-Isopropylmaleate + H2O (R03968, EC 4.2.1.33). Catalysed by 3-isopropylmalate/(R)-2-methylmalate dehydratase large subunit: MSMTP_1118, MSMTP_2185; 3-isopropylmalate/(R)-2-methylmalate dehydratase small subunit: MSMTP_1117, MSMTP_3084. Then: (2R,3S)-3-Isopropylmalate <=> 2-Isopropylmaleate + H2O (R04001, EC 4.2.1.33). Catalysed by 3-isopropylmalate/(R)-2-methylmalate dehydratase large subunit: MSMTP_1118, MSMTP_2185; 3-isopropylmalate/(R)-2-methylmalate dehydratase small subunit: MSMTP_1117, MSMTP_3084.
3) (2R,3S)-3-Isopropylmalate => 4-Methyl-2-oxopentanoate. (2R,3S)-3-Isopropylmalate + NAD+ <=> (2S)-2-Isopropyl-3-oxosuccinate + NADH + H+ (R04426, EC 1.1.1.85). Catalysed by 3-isopropylmalate dehydrogenase: MSMTP_3085. Then: 4-Methyl-2-oxopentanoate + CO2 <=> (2S)-2-Isopropyl-3-oxosuccinate (R01652). Non-enzymatic.

Further reactions
- L-Leucine <=> 4-Methyl-2-oxopentanoate. L-Leucine + 2-Oxoglutarate <=> 4-Methyl-2-oxopentanoate + L-Glutamate (R01090, EC 2.6.1.42). Catalysed by branched-chain amino acid aminotransferase: MSMTP_0288.

Compounds on the reference map, across all species
Pyruvate; Acetyl-CoA; 2-Oxobutanoate; L-Leucine; 3-Methyl-2-oxobutanoic acid; L-Valine; L-Threonine; 4-Methyl-2-oxopentanoate; L-Isoleucine; (S)-3-Methyl-2-oxopentanoic acid; 2-Methylmaleate; alpha-Isopropylmalate; (R)-2-Methylmalate; 2-Isopropylmaleate; 3-Hydroxy-3-methyl-2-oxobutanoic acid; (2S)-2-Isopropyl-3-oxosuccinate; (R)-2,3-Dihydroxy-3-methylbutanoate; (2R,3S)-3-Isopropylmalate; (S)-2-Aceto-2-hydroxybutanoate; (R)-2,3-Dihydroxy-3-methylpentanoate; (S)-2-Acetolactate; D-erythro-3-Methylmalate; (R)-3-Hydroxy-3-methyl-2-oxopentanoate

Modules complete in this genome
- Valine/isoleucine biosynthesis, pyruvate => valine / 2-oxobutanoate => isoleucine (M00019)
- Isoleucine biosynthesis, pyruvate => 2-oxobutanoate (M00535)
- Leucine biosynthesis, 2-oxoisovalerate => 2-oxoisocaproate (M00432)

Related pathways
- Glycine, serine and threonine metabolism; Valine, leucine and isoleucine degradation; Pyruvate metabolism
